One subsystem of GCF_001423465 (apachecolab/GEM-Generation-Pipeline), a genome-scale metabolic model of an organism or community that the file does not name: 4 reactions and 4 genes.
The model file names no subsystems; reactions are grouped by the subsystem or pathway that their identifiers have in BiGG, VMH, KEGG or MetaCyc, so a group may be only a fragment of its pathway.

1. Glycerol-3-phosphate dehydrogenase (FAD), EC 1.1.5.3, 1.1.99.5
   FAD + Glycerol 3-phosphate <=> Dihydroxyacetone phosphate + FADH2  (cytosol)
   Genes: WP_056845281.1

2. Inositol 2-dehydrogenase, EC 1.1.1.18
   Myo-Inositol + NAD+ => 2-Inosose + H+ + NADH  (cytosol)
   Genes: WP_056844050.1

3. 3-oxoacid CoA-transferase (Succinyl-CoA: acetoacetate), EC 2.8.3.5
   Acetoacetate + Succinyl-CoA <=> Acetoacetyl-CoA + Succinate  (cytosol)
   Genes: WP_049860137.1 and WP_049860138.1

4. Vinylacetyl-CoA Delta-isomerase, EC 5.3.3.3
   Vinylacetyl-CoA <=> Crotonoyl-CoA  (cytosol)

Subsystem: Central Metabolism